One subsystem of Path2Models BMID000000141499, a genome-scale metabolic model of Mannheimia succiniciproducens (strain MBEL55E): 1 reaction and 5 genes.
The model assigns no subsystems; reactions are grouped by the KEGG pathway of their KEGG reaction, so a group may be only a fragment of its pathway. Arrows are two-way because the pipeline did not curate directions.

1. Palmitoyl-CoA hydrolase, EC 3.1.2.2, 3.1.2.22
   H2O + palmitoyl-CoA ⇌ H(+) + palmitate + CoA  (intracellular)
   Genes: MS0736 or MS0948 or MS1358 or MS2265 or MetaCyc_GHGM_1847_MONOMER
   KEGG R01274

Subsystem: Fatty acid elongation